formaldehyde assimilation III (dihydroxyacetone cycle) in Fusobacterium periodonticum
Subsystem of Generated by homology with MetaCyc database (JunGeng/Microbiota-D3), a genome-scale metabolic model of Fusobacterium periodonticum. It holds 8 reactions and 7 genes.

1. fructose-1,6-bisphosphatase;fructose 1,6-bisphosphatase;fructose-1,6-biphosphate phosphatase (F16BDEPHOS-RXN), EC 3.1.3.11
   beta-D-fructose 1,6-bisphosphate + H2O -> beta-D-fructofuranose 6-phosphate + phosphate  (system)
   Genes: WP_008793447.1

2. transketolase;D-fructose 6-phosphate:D-glyceraldehyde-3-phosphate glycolaldehydetransferase (2TRANSKETO-RXN), EC 2.2.1.1
   D-erythrose 4-phosphate + D-xylulose 5-phosphate <-> beta-D-fructofuranose 6-phosphate + D-glyceraldehyde 3-phosphate  (system)
   Genes: WP_008793301.1

3. glyceraldehyde-3-phosphate dehydrogenase;NAD-dependent glyceraldehyde-3-phosphate dehydrogenase;NAD+-dependent glyceraldehyde-3-phosphate dehydrogenase;glyceraldehyde 3-phosphate dehydrogenase (GAPOXNPHOSPHN-RXN), EC 1.2.1.12
   D-glyceraldehyde 3-phosphate + NAD+ + phosphate <-> 3-phospho-D-glyceroyl-phosphate + NADH + H+  (system)
   Genes: WP_005967316.1

4. phosphoglycerate kinase;3-phosphoglycerate kinase (PHOSGLYPHOS-RXN), EC 2.7.2.3
   ATP + 3-phospho-D-glycerate <-> ADP + 3-phospho-D-glyceroyl-phosphate  (system)
   Genes: WP_008794624.1 or WP_008794806.1

5. transketolase;sedoheptulose-7-phosphate:D-glyceraldehyde-3-phosphate glycoaldehyde transferase (1TRANSKETO-RXN), EC 2.2.1.1
   Sedoheptulose7-phosphate + D-glyceraldehyde 3-phosphate <-> ribose-5-phosphate + D-xylulose 5-phosphate  (system)
   Genes: WP_008793301.1

6. ribose-5-phosphate isomerase;ribose-5-phosphate isomerase A;ribose 5-phosphate isomerase (RIB5PISOM-RXN), EC 5.3.1.6
   ribose-5-phosphate <-> D-ribulose 5-phosphate  (system)
   Genes: WP_005967530.1

7. ribulose-phosphate 3-epimerase;ribulose phosphate 3-epimerase;pentose-5-phosphate 3-epimerase (RIBULP3EPIM-RXN), EC 5.1.3.1
   D-ribulose 5-phosphate <-> D-xylulose 5-phosphate  (system)
   Genes: WP_008794311.1

8. triose phosphate isomerase;D-glyceraldehyde-3-phosphate aldose-ketose-isomerase;triosephosphate isomerase;triose-phosphate isomerase (TRIOSEPISOMERIZATION-RXN), EC 5.3.1.1
   D-glyceraldehyde 3-phosphate <-> glycerone phosphate  (system)
   Genes: WP_008794806.1